Glycolysis/gluconeogenesis in Streptococcus mitis SK564
Subsystem of AGORA2 Streptococcus mitis SK564, a genome-scale metabolic model of Streptococcus mitis SK564, version 2.01. It holds 29 reactions and 37 genes.

- H2O + Salicin 6-phosphate -> 2-(Hydroxymethyl)phenol + D-Glucose 6-phosphate in the cytosol. 6-phospho-beta-glucosidase (EC 3.2.1.86), encoded by WP_000943499.1.
- D-Glucose 6-phosphate <-> beta-D-glucose 6-phosphate in the cytosol. alpha-D-Glucose 6-phosphate ketol-isomerase (EC 5.3.1.9), encoded by WP_000018272.1 or SMSK564_RS10225.
- beta-D-glucose 6-phosphate <-> D-Fructose 6-phosphate in the cytosol. beta-D-Glucose 6-phosphate ketol-isomerase (EC 5.3.1.9), encoded by SMSK564_RS10225 or WP_000018272.1.
- ATP + D-Fructose 6-phosphate -> ADP + D-Fructose 1,6-bisphosphate + H+ in the cytosol. Phosphofructokinase (EC 2.7.1.11), encoded by 585203.3.665_22.peg.
- D-Fructose 1,6-bisphosphate <-> Dihydroxyacetone phosphate + Glyceraldehyde 3-phosphate in the cytosol. Fructose-Bisphosphate Aldolase (EC 4.1.2.13), encoded by 585203.3.825_5.peg.
- Dihydroxyacetone phosphate <-> Glyceraldehyde 3-phosphate in the cytosol. Triose-Phosphate Isomerase (EC 5.3.1.1), encoded by 585203.3.3_45.peg.
- Glyceraldehyde 3-phosphate + NAD+ + phosphate <-> 3-Phospho-D-glyceroyl phosphate + H+ + NADH in the cytosol. Glyceraldehyde-3-Phosphate Dehydrogenase (EC 1.2.1.12, 1.2.1.59), encoded by 585203.3.1188_11.peg.
- 3-Phospho-D-glycerate + ATP <-> 3-Phospho-D-glyceroyl phosphate + ADP in the cytosol. Phosphoglycerate Kinase (EC 2.7.2.3), encoded by 585203.3.1096_30.peg.
- D-Glucose 6-phosphate <-> D-Fructose 6-phosphate in the cytosol. Glucose-6-Phosphate Isomerase (EC 5.3.1.9), encoded by 585203.3.1546_27.peg.
- D-Glucose 1-phosphate <-> D-Glucose 6-phosphate in the cytosol. Phosphoglucomutase (EC 5.4.2.2, 5.4.2.5, 5.4.2.8), encoded by WP_000121689.1 or SMSK564_RS05630.
- H2O + Salicin 6-phosphate -> 2-(Hydroxymethyl)phenol + beta-D-glucose 6-phosphate in the cytosol. Salicin 6 phosphate glucohydrolase (EC 3.2.1.86), encoded by WP_000943499.1 or WP_000943499.1.
- Arbutin 6-phosphate + H2O -> D-Glucose 6-phosphate + Hydroquinone in the cytosol. Arbutin 6-phosphate glucohydrolase (EC 3.2.1.86), encoded by WP_000943499.1.
- Arbutin 6-phosphate + H2O -> beta-D-glucose 6-phosphate + Hydroquinone in the cytosol. Arbutin 6-phosphate glucohydrolase (EC 3.2.1.86), encoded by WP_000943499.1 or WP_000943499.1.
- Acetate + ATP + CoA -> Acetyl-CoA + AMP + Diphosphate in the cytosol. Acetyl Coenzyme A Synthetase (EC 6.2.1.1), no gene assigned.
- S-Acetyldihydrolipoamide + CoA <-> Acetyl-CoA + dihydrolipoamide in the cytosol. pyruvate dehydrogenase (dihydrolipoamide) reversible (EC 2.3.1.12), encoded by SMSK564_RS06025.
- dihydrolipoamide + NAD+ -> H+ + lipoamide + NADH in the cytosol. pyruvate dehydrogenase (dihydrolipoamide dehydrogenase) (EC 1.8.1.4), encoded by SMSK564_RS06020 or SMSK564_RS07035.
- Ethanol + NAD+ <-> Acetaldehyde + H+ + NADH in the cytosol. alcohol dehydrogenase (ethanol) (EC 1.1.1.1, 1.1.1.71), encoded by (WP_000649458.1 or SMSK564_RS08640 or SMSK564_RS08480) or (WP_000649458.1 or SMSK564_RS08640 or SMSK564_RS08480).
- 6-Phospho-beta-D-glucosyl-(1,4)-D-glucose + H2O -> D-Glucose 6-phosphate + D-glucose in the cytosol. 6-phospho-beta-glucosidase (EC 3.2.1.86), encoded by WP_000943499.1 or WP_000943499.1.
- beta D-glucose <-> D-glucose in the cytosol. aldose 1-epimerase (glucose), reversible (EC 5.1.3.3), encoded by SMSK564_RS09835 or WP_000119703.1.
- ATP + D-glucose -> ADP + D-Glucose 6-phosphate + H+ in the cytosol. Hexokinase (D-Glucose:ATP) (EC 2.7.1.1, 2.7.1.2), encoded by WP_000078564.1 or SMSK564_RS03630.
- D-Glycerate 2-phosphate <-> H2O + Phosphoenolpyruvate in the cytosol. Enolase (EC 4.2.1.11), encoded by 585203.3.539_3.peg.
- ADP + H+ + Phosphoenolpyruvate -> ATP + Pyruvate in the cytosol. Pyruvate Kinase (EC 2.7.1.40), encoded by 585203.3.664_36.peg.
- L-lactate + NAD+ <-> H+ + NADH + Pyruvate in the cytosol. L-Lactate Dehydrogenase (EC 1.1.1.27), encoded by (WP_000204727.1 or SMSK564_RS06245) or (SMSK564_RS06245 or WP_000204727.1).
- ATP + phosphate + Pyruvate -> AMP + H+ + Phosphoenolpyruvate + Diphosphate in the cytosol. Pyruvate,phosphate dikinase. (EC 2.7.9.1), encoded by WP_000760348.1.
- ATP + D-Fructose 1-phosphate -> ADP + D-Fructose 1,6-bisphosphate + H+ in the cytosol. fructose-1-phosphate kinase (EC 2.7.1.56), encoded by ((WP_000604286.1 or SMSK564_RS06150) and (SMSK564_RS06285 or WP_000640803.1)) or (SMSK564_RS07865 or WP_000189881.1).
- ATP + D-Glucose 1-phosphate + H+ -> ADP alpha-D-glucoside(2-) + Diphosphate in the cytosol. glucose-1-phosphate adenylyltransferase (EC 2.7.7.27), encoded by (SMSK564_RS05665 or WP_000787249.1) and SMSK564_RS05670.
- ATP + beta D-glucose -> ADP + beta-D-glucose 6-phosphate + H+ in the cytosol. ATPD-glucose 6-phosphotransferase (EC 2.7.1.1), encoded by WP_000078564.1 or SMSK564_RS03630.
- ATP + D-Tagatose 6-phosphate -> ADP + H+ + D-Tagatose 1,6-biphosphate in the cytosol. Phosphofructokinase (EC 2.7.1.11), encoded by ((WP_000640803.1 or SMSK564_RS06285) and (SMSK564_RS06150 or WP_000604286.1)) or SMSK564_RS06255 or (SMSK564_RS07865 or WP_000189881.1).
- D-Glycerate 2-phosphate <-> 3-Phospho-D-glycerate in the cytosol. Phosphoglycerate Mutase (EC 5.4.2.1, 5.4.2.11, 5.4.2.12), encoded by 585203.3.898_33.peg.